One subsystem of output_pathwaytools_HS (PaulineGHG/aucomana), a genome-scale metabolic model of an organism or community that the file does not name: 3 reactions and 3 genes.

1. delta-aminolevulinic acid dehydratase
   2 5-aminolevulinate -> 2 H2O + H+ + porphobilinogen  (cytosol)
   Genes: CP000802_1_0433

2. porphobilinogen deaminase
   4 porphobilinogen + H2O -> preuroporphyrinogen + 4 ammonium  (cytosol)
   Genes: CP000802_1_4026

3. uroporphyrinogen-III synthase
   preuroporphyrinogen -> H2O + uroporphyrinogen-III  (cytosol)
   Genes: CP000802_1_4025

Genes: CP000802_1_4026, CP000802_1_0433, CP000802_1_4025

Subsystem: tetrapyrrole biosynthesis II (from glycine)